Transport, Outer Membrane Porin in an organism or community that the file does not name
Subsystem of JX_bin_7_pep (JianfengLiu1/Biohydrogen_GEMs_iMeta), a genome-scale metabolic model of an organism or community that the file does not name. It holds 18 reactions.
The model file names no subsystems; reactions are grouped by the subsystem or pathway that their identifiers have in BiGG, VMH, KEGG or MetaCyc, so a group may be only a fragment of its pathway.

1. H2O transport via diffusion (extracellular to periplasm)
   H2O [extracellular space] <-> H2O [periplasm]
   Genes: none (spontaneous)
   Rhea 29667, 29668; MetaNetX MNXR98641

2. Methanol transport via diffusion (extracellular to periplasm)
   Methanol [extracellular space] <-> Methanol [periplasm]
   Genes: none (spontaneous)
   Rhea 34871, 34872; MetaNetX MNXR101464

3. Ammonia transport via diffusion (extracellular to periplasm)
   Ammonium [extracellular space] <-> Ammonium [periplasm]
   Genes: none (spontaneous)
   Rhea 28747, 28748; MetaNetX MNXR101950

4. Oxygen transport via diffusion (extracellular to periplasm)
   O2 [extracellular space] <-> O2 [periplasm]
   Genes: none (spontaneous)
   MetaNetX MNXR102090

Boundary reactions, extracellular space, both ways: L-alanine-D-glutamate-meso-2,6-diaminoheptanedioate-D-alanine; N-Acetyl-D-glucosamine(anhydrous)N-Acetylmuramic acid; Decanoate (n-C10:0); D-Galactose; Glycine betaine; Hexanoate (n-C6:0); Magnesium; Nitrite; Octanoate (n-C8:0); Putrescine; D-Ribose; L-Threonine; Xanthine; D-Xylose.